Glycerophospholipid metabolism in Aequorivita sublithincola (strain DSM 14238 / LMG 21431 / ACAM 643 / 9-3)
Subsystem of Path2Models BMID000000142347, a genome-scale metabolic model of Aequorivita sublithincola (strain DSM 14238 / LMG 21431 / ACAM 643 / 9-3). It holds 17 reactions and 9 genes.
The model assigns no subsystems; reactions are grouped by the KEGG pathway of their KEGG reaction, so a group may be only a fragment of its pathway. Arrows are two-way because the pipeline did not curate directions.

- H(+) + CMP + 3-sn-phosphatidyl-L-serine <-> a CDP-diacylglycerol + L-serine in the intracellular. CDP-diacylglycerol:L-serine 3-phosphatidyltransferase (EC 2.7.8.8), encoded by Aeqsu_2259.
- H(+) + diphosphate(3-) + a CDP-diacylglycerol <-> H(+) + a 1,2-diacylglycerol-3-phosphate + CTP(3-) in the intracellular. CTP:phosphatidate cytidyltransferase (EC 2.7.7.41), encoded by Aeqsu_0443.
- a 1,2-diacylglycerol-3-phosphate + CoA <-> 1-acyl-sn-glycerol 3-phosphate + acyl-CoA in the intracellular. acyl-CoA:1-acyl-sn-glycerol-3-phosphate 2-O-acyltransferase (EC 2.3.1.51), encoded by Aeqsu_1288 or Aeqsu_1337.
- H(+) + a 1,2-diacylglycerol-3-phosphate + ADP <-> ATP + 1,2-diacyl-sn-glycerol in the intracellular. ATP:1,2-diacylglycerol 3-phosphotransferase (EC 2.7.1.107), encoded by Aeqsu_3062.
- 1,2-diacyl-sn-glycerol + phosphate <-> a 1,2-diacylglycerol-3-phosphate + H2O in the intracellular. 1,2-diacyl-sn-glycerol 3-phosphate phosphohydrolase (EC 3.1.3.4, 3.1.3.81), encoded by Aeqsu_3062.
- H(+) + a 1,2-diacylglycerol-3-phosphate + CDP <-> 1,2-diacyl-sn-glycerol + CTP(3-) in the intracellular. CTP:1,2-diacyl-sn-glycerol 3-phosphotransferase (EC 2.7.1.174), encoded by Aeqsu_3062.
- H(+) + CMP + a cardiolipin <-> a CDP-diacylglycerol + sn-glycerol 3-phosphate(2-) in the intracellular. CDP-diacylglycerol:phosphatidylglycerol 3-phosphatidyltransferase (EC 2.7.8.-, 2.7.8.5), encoded by Aeqsu_0779.
- H(+) + NADH(2-) + glycerone phosphate <-> sn-glycerol 3-phosphate(2-) + NAD(+) in the intracellular. sn-Glycerol-3-phosphate:NAD+ 2-oxidoreductase (EC 1.1.1.261, 1.1.1.8, 1.1.1.94), encoded by Aeqsu_1039.
- H(+) + NADPH + glycerone phosphate <-> NADP(+) + sn-glycerol 3-phosphate(2-) in the intracellular. sn-Glycerol-3-phosphate:NADP+ 2-oxidoreductase (EC 1.1.1.261, 1.1.1.94), encoded by Aeqsu_1039.
- alditol + a cardiolipin <-> 2 sn-glycerol 3-phosphate(2-) in the intracellular. R07390 (EC 2.7.8.-), encoded by Aeqsu_0779.
- ethanolamine + 3-sn-phosphatidyl-L-serine <-> sn-glycero-3-phosphoethanolamine zwitterion + L-serine in the intracellular. L-1-phosphatidylethanolamine:L-serine phosphatidyltransferase (EC 2.7.8.29), encoded by Aeqsu_0444.
- H2O + sn-glycero-3-phosphoethanolamine zwitterion <-> H(+) + fatty acid anion + 1-acyl-sn-glycero-3-phosphoethanolamine in the intracellular. Phosphatidylethanolamine 2-acylhydrolase (EC 3.1.1.4), encoded by Aeqsu_1958.
- H(+) + 2-acylglycerophosphocholine + fatty acid anion <-> H(+) + a 1,2-diacyl-sn-glycero-3-phosphocholine + H2O in the intracellular. Phosphatidylcholine 1-acylhydrolase (EC 3.1.1.32), encoded by Aeqsu_1958.
- H(+) + fatty acid anion + 1-acylglycerophosphocholine <-> H(+) + a 1,2-diacyl-sn-glycero-3-phosphocholine + H2O in the intracellular. Phosphatidylcholine 2-acylhydrolase (EC 3.1.1.4), encoded by Aeqsu_1958.
- H2O + 3-sn-phosphatidyl-L-serine <-> 2-acyl-sn-glycero-3-phosphoserine + fatty acid anion in the intracellular. Phosphatidylserine 1-acylhydrolase (EC 3.1.1.32), encoded by Aeqsu_1958.
- H2O + sn-glycero-3-phosphoethanolamine zwitterion <-> H(+) + fatty acid anion + 2-acyl-sn-glycero-3-phosphoethanolamine in the intracellular. Phosphatidylethanolamine 1-acylhydrolase (EC 3.1.1.32), encoded by Aeqsu_1958.
- H(+) + 3-sn-phosphatidyl-L-serine <-> CO(2) + sn-glycero-3-phosphoethanolamine zwitterion in the intracellular. Phsophatidyl-L-serine carboxy-lyase (EC 4.1.1.65), encoded by Aeqsu_0444.

Genes: Aeqsu_2259, Aeqsu_1288, Aeqsu_1337, Aeqsu_3062, Aeqsu_1958, Aeqsu_1039, Aeqsu_0443, Aeqsu_0444, Aeqsu_0779